AGORA2 Escherichia coli KTE13: Exchange/demand reaction
Organism: Escherichia coli KTE13
585 reactions and 114 genes.

1. Demand for ATP, Cytosolic (DM_atp_c_)
   ATP + H2O -> ADP + H+ + phosphate  (cytosol)
   MetaNetX MNXR892

2. DNA replication (dreplication)
   -> DNA replication  (cytosol)
   Genes: WAY_RS11015 and WAY_RS00350 and unknown gene and (WP_000072071.1 or WAY_RS04650) and WAY_RS03465 and (WAY_RS02825 or WP_000290840.1 or WAY_RS0123020 or WAY_RS22495 or WAY_RS0123000) and unknown gene and WAY_RS19910 and WAY_RS04640 and (WAY_RS07875 or WP_000918827.1) and WAY_RS08130 and unknown gene and WAY_RS16500 and WAY_RS08045 and WAY_RS21070 and unknown genes and (WP_001281242.1 or WAY_RS12140) and WAY_RS17710 and unknown gene and (WAY_RS04635 or WP_000059111.1) and WAY_RS04065

3. Protein biosynthesis (pbiosynthesis)
   -> Protein biosynthesis  (cytosol)
   Genes: WAY_RS10530 and WAY_RS03215 and (WP_000004454.1 or WAY_RS06915) and WAY_RS12670 and WAY_RS01835 and WAY_RS14960 and WAY_RS07155 and unknown gene and WAY_RS06880 and WAY_RS02130 and WAY_RS10100 and WAY_RS03205 and WAY_RS05635 and WAY_RS09805 and unknown gene and WAY_RS01125 and WAY_RS20825 and WAY_RS18525 and WAY_RS19900 and WAY_RS14570 and (WAY_RS21935 or WAY_RS03460) and WAY_RS04630 and WAY_RS06715 and WAY_RS13855 and unknown gene and WAY_RS14555 and WAY_RS06765 and WAY_RS06755 and WAY_RS02145 and WAY_RS05640 and WAY_RS06825 and WAY_RS14560 and WAY_RS06865 and WAY_RS06770 and WAY_RS06790 and (WAY_RS08845 or WAY_RS02495) and WAY_RS06860 and WAY_RS00425 and WAY_RS06835 and WAY_RS06720 and unknown gene and WAY_RS06870 and WAY_RS06830 and WAY_RS06780 and WAY_RS06805 and WAY_RS06810 and WAY_RS06800 and WAY_RS07355 and WAY_RS11060 and WAY_RS07160 and WAY_RS07880 and WAY_RS05225 and WAY_RS07350 and WAY_RS06775 and WAY_RS06760 and WAY_RS14565 and WAY_RS06750 and (WAY_RS21940 or WAY_RS06855) and WAY_RS06505 and WAY_RS06820 and WAY_RS01115 and WAY_RS14575 and WAY_RS06785 and WAY_RS10085 and WAY_RS03210 and WAY_RS06815 and WAY_RS06845 and WAY_RS06840 and WAY_RS07455 and WAY_RS06795 and WAY_RS02135 and WAY_RS17760 and WAY_RS06745 and WAY_RS00330 and WAY_RS13805 and WAY_RS18710 and WAY_RS05220

4. RNA transcription (rtranscription)
   -> RNA transcription  (cytosol)
   Genes: WAY_RS03200 and (WP_001518212.1 or WAY_RS07870) and WAY_RS10095 and WAY_RS11710 and WAY_RS06875 and WAY_RS07925 and (WP_001031057.1 or WAY_RS07435) and (WAY_RS04625 or WP_000239730.1) and WAY_RS03195 and unknown genes and WAY_RS10265 and unknown gene

Boundary reactions, cytosol, leaves the system: 4-Hydroxy-benzyl alcohol; 5-deoxyribose; 5-Methylthio-D-ribose; S-Adenosyl-4-methylthio-2-oxobutanoate; glycolaldehyde; Hydroquinone; Sodium; Biotin; 5-Deoxyadenosine; glycine betaine; KDO(2)-lipid IV(A) with laurate; [ThiS protein].

Boundary reactions, cytosol, both ways: 4,5-dihydroxy-2,3-pentanedione; Produced biomass; 5,6-Dimethylbenzimidazole; Sulfur; Thiocarboxy-[ThiS protein].

Boundary reactions, extracellular space, both ways: 1,5-Diaminopentane; 1-hydroxy S-ibuprofen; 1-hydroxy S-ibuprofen-glucuronide; 1-OH-midazolam-glucuronide; 1-OH-midazolam; 2-Dehydro-3-deoxy-D-gluconate; 2-Demethylmenaquinone 8; 2-hydroxy-atorvastatin-acid / ortho-hydroxy-atorvastatin acid; 2-hydroxy-atorvastatin-acyl-glucuronide; 2-hydroxy-atorvastatin-lactone / ortho-hydroxy-atorvastatin lactone; 2-hydroxy-atorvastatin-lactone-glucuronide; 2-hydroxy-S-ibuprofen; 2-hydroxy S-ibuprofen-glucuronide; 2-Hydroxyphenylacetate; 2-Oxobutanoate; 2-Hydroxycarbamazepine; 2-Hydroxy Carbamazepine Glucuronide; 2-Hydroxymetronidazole; 2-Hydroxymetronidazole Glucuronide; (3,4-dihydroxyphenyl)acetate; L-dopa; 3-hydroxy S-ibuprofen; 3-hydroxy S-ibuprofen-glucuronide; 3-Hydroxyphenylacetate; 3-methoxy-acetaminophen; 3-Hydroxycarbamazepine; 3-Hydroxy Carbamazepine Glucuronide; 3-Hydroxydesloratadine; 3-Hydroxydesloratadine Glucuronide; 3-Hydroxy N-Desethylamiodarone (3-Hydroxy_MDEA) (M8); 3-Hydroxy N-Desethylamiodarone Glucuronide (3-Hydroxy_MDEA_Glc) (M15); 3-Hydroxymorphinan; 3-Hydroxymorphinan O-Glucuronide; 4-Aminobutanoate; 4-Aminobenzoate; 4-Dehydroxytempol; 4-Dehydroxytempol 1-O-Glucuronide; 4-OH-midazolam-glucuronide; (4-hydroxyphenyl)acetaldehyde; 4-Hydroxydiclofenac; 4-Hydroxydiclofenac Glucuronide; 4-Hydroxybenzyl Ketoprofen; 4-Hydroxybenzyl Ketoprofen Glucuronide; 4-Hydroxy Levamisole (M1); 4-Hydroxy Levamisole Glucuronide; 4-Hydroxymethamphetamine; 4-Hydroxymethamphetamine Glucuronide; 4-Hydroxypropanolol; 4-Hydroxypropranolol Glucuronide; 4-Hydroxytriazolam; 4-Hydroxy Triazolam Glucuronide; 4-Hydroxyvoriconazole; 4-Hydroxyvoriconazole Glucuronide; 4-OH-midazolam; 5-Aminosalicylic Acid (Mesalamine); 5-Fluorouracil; 5-Methyltetrahydrofolate; 5-Hydroxy-Sulfapyridine; 5-Hydroxy-Sulfapyridine-O-Glucuronide; 5-hydroxy-fluvastatin; 5-hydroxy-fluvastatin-glucuronide; 6-beta-OH-gliclazide; 6-beta-OH-gliclazide-glucuronide; 6-hydroxy-fluvastatin; 6-hydroxy-fluvastatin-glucuronide; 7-Aminoclonazepam; 7-beta-OH-gliclazide; 7-beta-OH-gliclazide-glucuronide; 7-Dehydrochenodeoxycholate; 3alpha,12alpha-Dihydroxy-7-oxo-5beta-cholanate; 7-hydroxy-Efavirenz; 7-hydroxy-Efavirenz Glucuronide; 8,14-Dihydroxyefavirenz; 8,14-Dihydroxyefavirenz Glucuronide; 8-hydroxy-Efavirenz; 8-hydroxy-Efavirenz Glucuronide; chenodeoxycholate; L-cysteate(1-); N-Hydroxylated Phenacetin; N-Hydroxylated Phenacetin Glucuronide; R-6-Hydroxywarfarin; R-6-Hydroxywarfarin Glucuronate; R-7-Hydroxywarfarin; R-7-Hydroxy Warfarin Glucuronate; R-8-Hydroxywarfarin; R-8-Hydroxywarfarin Glucuronate; S-4-Hydroxywarfarin; S-4-Hydroxywarfarin Glucuronate; S-6-Hydroxywarfarin; S-6-Hydroxywarfarin Glucuronate; Acetate; N-Acetyl-5-Aminosalicylic Acid; Acetyl 4-Aminobenzoylglycine; Acetyl 4-Aminobenzoylglycine Glucuronide; Acetaldehyde; N-acetyl-D-glucosamine; N-Acetylisoniazid; acetaminophen/ paracetamol; Acetaminophen Glucuronide; Acetaminophen glucuronide; Adenosine; Adenosylcobalamin; 2-Oxoglutarate; D-alanine; L-alanine; L-alanyl-L-aspartate; L-alanyl-L-glutamine; L-alanyl-L-glutamate; L-alanylglycine; L-alanyl-L-histidine; L-alanyl-L-leucine; L-alanyl-L-threonine; Allantoin; 4-Hydroxyalprazolam; 4-Hydroxyalprazolam Glucuronide; Alpha-Hydroxyalprazolam; Alpha-Hydroxyalprazolam Glucuronide; Desmethylalfentanil (AM14); Desmethylalfentanil Glucuronide (AM14 Glucuronide); AM1c (cyclosporine); AM1c-glucuronide (cyclosporine); N-(4-Hydroxyphenyl)Propanamide (AM5); N-(4-Hydroxyphenyl)Propanamide Glucuronide (AM5 Glucuronide); Desmethylnoralfentanil (AM6); Desmethylnoralfentanil Glucuronide (AM6 Glucuronide); Amiodarone; Carboxylamiodarone (M12); Carboxylamiodarone Glucuronide (M19); Amiodarone Glucuronide (M16); 4-Aminobenzoylglycine; 4-Aminobenzoylglycine Glucuronide; Oxidation Product Of M3 M6; Amantadine M6 Glucuronide; 7-Amino Nitrozepam; L-arabinose; Arbutin; L-arginine; L-asparagine; arsenite; arsenate; L-aspartate; atorvastatin-acid; atorvastatin-acyl-glucuronide / G2; atorvastatin-ether-glucuronide -G1; atorvastatin-lactone; atorvastatin-lactone-ether-glucuronide / G3; (Bis-(P-Hydroxyphenyl)-Pyridyl-2-Methane; Bis-(P-Hydroxy-Phenyl)-Pyridyl-2-Methane Glucuronide; BILR 355; BILR M10.

Boundary reactions, extracellular space, both ways: BILR M12; BILR M14; BILR M15; BILR M16; BILR M7; Bosentan; Bosentan Glucuronide; Biotin; butanesulfonate; benzoate; Benzoic Acid Glucuronide; Benzamide; calcium(2+); S-carboxy ibuprofen; S-carboxy ibuprofen glucuronide; Cob(I)alamin; Cob(II)alamin; Carbamazepine; Carbamazepine Glucuronide; Cadmium; CD6168; CD6168 Glucuronide; cellobiose; L-cysteinylglycine; Chloramphenicol; Chloramphenicol 3-Glucuronide; Choline; Cholate; Citrate; Chloride; Celecoxib; Carboxycelecoxib; Carboxycelecoxib Glucuronide; Celecoxib Glucuronide; Clopidogrel Carboxylic Acid; Clopidogrel Acyl-Beta-D-Glucuronide; Carbon dioxide; Co2+; L-Carnitine; cerivastatin-M1; cerivastatin-M23; cytosine; crotonobetaine; Cu2+; cerivastatin-M1-glucuronide; cerivastatin-M23-glucuronide; Cyanate; Cytidine; Clonazepam; Deaminated Amiodarone (M5); Deaminated Amiodarone Glucuronide (M14); 2-deoxyadenosine; Diclofenac; Diclofenac Acyl Glucuronide; deoxycholic acid; Deoxycytidine; Di-N-Desethylamiodarone (DDEA); Di-N-Desethylamiodarone Glucuronide Conjugate (DDEA_Glc); Desmethylastemizole; Desmethylastemozole Glucuronide; Gemcitabine; 2,2-Difluorodeoxyuridine; glycochenodeoxycholate; Deoxyguanosine; 5,6-Dihydro-5-fluorouracil; 2,3-dihydroxicinnamic acid; 3-(2,3-Dihydroxyphenyl)propanoate; Digoxin; Digoxin 16-Glucuronide; Deoxyinosine; Deleobuvir; Deleobuvir Glucuronide; Dimethylamine; Dimethyl sulfide; Dimethyl sulfoxide; 5-O-Desmethyl Donepezil; 6-O-Desmethyldonepezil; Donepezil Metabolite M11; Donepezil Metabolite M12; Donepezil Metabolite M13; Donepezil Metabolite M14; Donepezil Metabolite M9; Etravarine Dihydroxylated (M4, M5, M6); Etravarine Dihydroxylated Glucuronide; Dihydroxyvoriconazole; Dihydroxyvoriconazole Glucuronide; Dopamine; 2-deoxy-D-ribose; Deoxyuridine; Dextrorphan; Dextrorphan O-Glucuronide; Efavirenz; Efavirenz Glucuronide; Eltrombopag; Eltrombopag Glucuronide (M2); Eltrombopag M3 (Glucuronide Conjugate); Eltrombopag M4 (Glucuronide Conjugate); Estradiol c; 17beta-estradiol 3-glucosiduronic acid; Estriol c; 16-Glucuronide-estriol; Estrone cytosol; estrone 3-glucosiduronic acid; Ethanolamine; ethanesulfonate; Ethanol; Ezetimibe; Ezetimibe Glucuronide; formaldehyde; 5-Fluorocytosine; Fe2+; Fe3+; Ferrichrome; Folate; Formate; D-Fructose; D-Fructuronate; L-Fucose 1-phosphate; Fumarate; fluvastatin; fluvstatin-glucuronide; des-isopropyl-dihydro-fluvastatin-tetranor; des-isopropyl-dihydro-fluvastatin-tetranor-glucuronide; D-Glucose 6-phosphate; D-Galactose; D-Galactarate; D-Galactonate; galactitol; D-Galacturonate; D-Glucosamine; gamma-butyrobetaine; glycocholate; glucuronide-conjugate of 3-methoxy-acetaminophen; D-glucose; D-gluconate; D-glucarate(2-); D-glucuronate; L-glutamine; Galantamine; Galantamine Glucuronide; L-glutamate; Glycine; Glycyl-L-asparagine; Glycyl-L-aspartate; glycine betaine; Glycerol; Glycerol 3-phosphate; glycolate; Gly-Cys; Glycyl-L-glutamine.

Boundary reactions, extracellular space, both ways: Glycyl-L-glutamate; Glycylleucine; Glycyl-L-methionine; Glycylphenylalanine; Glycylproline; Glycyl-L-tyrosine; Gemfibrozil; Gemfibrozil 1-O-Beta-Glucuronide; Gemfibrozil M1 (4-Ring Hydroxylated Metabolite); Gemfibrozil M2 (Benzyl Alcohol Metabolite); Gemfibrozil M3 (Benzoic Acid Metabolite); M3 Glucuronide; M2 Glucuronide; M1 Glucuronide; Guanosine; glucuronide-thiomethyl-acetaminophen conjugate; proton; Hydrogen; Water; Hexadecanoate (n-C16:0); hexanesulfonate; Hg2+; L-histidine; Hesperetin; Hesperetin 3,7-Diglucuronide; Hesperetin 3-O-Glucuronide (Aglycone Of Hesperidin); Hesperetin 3-O-Sulfate; Hesperetin 3-O-Glucuronide 7-Sulfate; Hesperetin 7-O-Glucuronide (Aglycone Of Hesperidin); Hesperetin 7-O-Sulfate; Hesperetin 7-O-Glucuronide 3-Sulfate; Hypoxanthine; ibuprofen-S; ibuprofen acyl glucuronide; L-Idonate; L-isoleucine; Indomethacin; Indomethacin Glucuronide; indole-3-acetate; Indole; Inosine; Indinavir; Indanyl Glucuronide M1; Isethionic acid; Isoniazid; Isosorbide 5-Mononitrate; Isosorbide 5-Mononitrate 2-Beta-D-Glucuronide; potassium; Ketoprofen (2-(3-Benzoylphenyl)Propionic Acid); Ketoprofen Glucuronide; D-lactate; L-lactate; Lactulose; Lactose; L-leucine; Losartan-E3174/ losartan-M6; Losartan; Losartan-N1-glucuronide; Losartan-M4 (glucuronide derivative); Losartan-N2-glucuronide / Losartan-M7; L-lysine; L-malate; Maltose; Maltohexaose; maltotriose; D-Mannose; D-Mannose 6-phosphate; mannotriose (beta-1,4); Midazolam; Midazolam Glucuronide; Midazolam-Glucuronide; Melibiose; methanol; D-Methionine; L-methionine; L-methionyl-L-alanine; L-methionine-R-sulfoxide; L-Methionine Sulfoxide; magnesium; Misonidazole; Misonidazole Glucuronide; Mn2+; D-Mannitol; 3-(n-Morpholino)Propanesulfonic Acid; Menaquinone 7; Menaquinone 8; Morphine; Morphine 3-Glucuronide; Morphine 6-Glucuronide; methanesulfonate; Metronidazole; Metronidazole Beta-D-Glucuronide; Sodium; Nicotinate; Nicotinamide; Nitrosochloramphenicol; Ammonium; NMN; Nitrite; Nitrate; Nisoldipine (M5); Nisoldipine (M5) Glucuronide; Norverapamil; Norverapamil Glucuronide; Nitrazepam, Benzalin, Neozepam; O2; octadecanoate (n-C18:0); O-Desmethylepigalantamine; O-Desmethylepigalantamine Glucuronide; O-Desmethylgalantamine; O-Desmethylgalantamine Glucuronide; Etravarine Monohydroxylated (M1, M2, M3); Etravarine Monohydroxylated Glucuronide (M7); P-Hydroxyphenobarbital; Phenobarbital O-Glucuronide; Ornithine; oxalate(2-); phenylacetate; Lead; p-Cresol; L-phenylalanine; Protoheme; p-hydroxyphenylpropionic acid; 3-(3-Hydroxyphenyl)Propionate Glucuronide; Phenacetin Glucuronide; hydrogenphosphate; Pimelate; (R)-Pantothenate; Propionate; Diphosphate; Phenylpropanoate; L-proline; Probenecid; Probenecid Acyl Beta-D-Glucuronide; Prontosil; Prontosil Glucuronide; Propranolol; Propranolol Glucuronide; Paroxetine Mi; Paroxetine Mii; Paroxetine Mii Glucuronide; Paroxetine Mi Glucuronide; Putrescine; pitavastatin; pitavastatin-glucuronide; pravastatin; pravastatin glucuronide; Pyridoxamine; Pyridoxal; Pyridoxine.

Boundary reactions, extracellular space, both ways: R406; Lactam N-Glucuronide Of R406; R529; Glucuronide R529; R788 (Fostamatinib); Regorafenib; regorafenib-N-ß-glucuronide; Repaglinide; Repaglinide Acyl-Beta-D-Glucuronide; D-ribose; Riboflavin; L-Rhamnose; SKF 104557 (N-Despropyl Ropinirole); SKF 104557 Carbamyl Glucuronide; SKF 96990; SKF 96990 Glucuronide; Hydroxy Ropinirole; SKF 89124 Glucuronide; rosuvastatin; rosuvastatin-glucuronide; Salicin; Sb-611855 (Intermediate Of M3); Sb_Y (Intermediate Of M4); D-glucitol; SCH 488128; SCH 57871; SCH 57871 Glucuronide; selenate; selenite; D-serine; L-serine; Nw 1689 (N-Dealkylated Safinamide); Nw 1689 Acyl Glucuronide; Sulfathiazole; Sulfathiazole Glucuronide; Siroheme; simvastatin-acyl-glucuronide; 2-Sulfamoylacetylphenol; 2-Sulfamoylacetylphenol Glucuronide; simvastatin dihydroxy acid form; SN-38; SN38 glucuronide; sulfate; Spermidine; Sulfinpyrazone; Sulfinpyrazone Glucuronide; Sulfinpyrazone Sulfone; Sulfinpyrazone Sulfone Glucuronide; Sitagliptin; Sitagliptin M3 (Ether Glucuronide Conjugate Of A Hydroxylated Derivative); Sitagliptin M4 (N-Carbomyl Glucuronide Conjugate); Stachyose; Succinate; Sucrose; sulfoacetate; D-Tagaturonate; N-(2-Methyl-3-Chlorophenyl)-Anthranilic Acid; Taurine; taurocholate; taurochenodeoxycholate; Taurodeoxycholic acid; Troglitazone; Troglitazone Glucuronide; 5,6,7,8-Tetrahydrofolate; Thiamin; L-threonine; thiomethyl-sulphoxide-conjugate-acetaminophen; Thymidine; Tolfenamic Acid; Tolfenamic Acid 1A; Tolfenamic Acid 1B; Tolfenamic Acid 1X; Tolfenamic Acid 2; Tolfenamic Acid 2A; Tolfenamic Acid 3; Tolfenamic Acid 4; N-(2-Hydroxymethyl-3-Chlorophenyl)-Anthranilic Acid; N-(2-Hydroxymethyl-3-Chloro-4-Hydroxyphenyl)-Anthranilic Acid; N-(2-Formyl-3-Chlorophenyl) Anthranilic Acid; N-(2-Methyl-3- Chloro-4-Hydroxyphenyl)-Anthranilic Acid; Tolfenamic Acid M4A; N-(2-Methyl-3-Chloro-5-Hydroxyphenyl)-Anthranilic Acid; Tolfenamic Acid M5A; Tolfenamic Acid M5B; N-(2-Carboxy-3-Chlorophenyl)-Anthranilic Acid; N-(2-Methyl-3-Chloro-4-Metoxyphenyl)-Anthranilic Acid; Telmisartan; Telmisartan Glucuronide; trimethylamine; thiomethyl-conjugate-acetaminophen; Trimethylamine N-oxide; Tolcapone; Tolcapone N-Acetyl Amino Metabolite; Tolcapone N-Acetyl Amino Glucuronide; Tolcapone Amine Derivative; Tolcapone Amine Glucuronide; Tolcapone 3-Beta-D-Glucuronide; Tempol 1-O-Glucuronide And 4-O-Glucoside; Tempol 4-O-Glucoside; Tempol 4-O-Glucuronide; Tempol Hydroxylamine; Trehalose; L-tryptophan; thiomethyl-sulphoxide-acetaminophen-glucuronide; thiosulfate(2-); tetradecanoate (n-C14:0); L-tyrosine; uracil; Uridine; L-valine; Xanthine; xanthosine; aldehydo-D-xylose; Zinc.

Genes: WAY_RS11015, WAY_RS00350, WP_000072071.1, WAY_RS04650, WAY_RS03465, WAY_RS02825, WP_000290840.1, WAY_RS0123020, WAY_RS22495, WAY_RS0123000, WAY_RS19910, WAY_RS04640, WAY_RS07875, WP_000918827.1, WAY_RS08130, WAY_RS16500, WAY_RS08045, WAY_RS21070, WP_001281242.1, WAY_RS12140, WAY_RS17710, WAY_RS04635, WP_000059111.1, WAY_RS04065, WAY_RS10530, WAY_RS03215, WP_000004454.1, WAY_RS06915, WAY_RS12670, WAY_RS01835, WAY_RS14960, WAY_RS07155, WAY_RS06880, WAY_RS02130, WAY_RS10100, WAY_RS03205, WAY_RS05635, WAY_RS09805, WAY_RS01125, WAY_RS20825, WAY_RS18525, WAY_RS19900, WAY_RS14570, WAY_RS21935, WAY_RS03460, WAY_RS04630, WAY_RS06715, WAY_RS13855, WAY_RS14555, WAY_RS06765, WAY_RS06755, WAY_RS02145, WAY_RS05640, WAY_RS06825, WAY_RS14560, WAY_RS06865, WAY_RS06770, WAY_RS06790, WAY_RS08845, WAY_RS02495, WAY_RS06860, WAY_RS00425, WAY_RS06835, WAY_RS06720, WAY_RS06870, WAY_RS06830, WAY_RS06780, WAY_RS06805, WAY_RS06810, WAY_RS06800, WAY_RS07355, WAY_RS11060, WAY_RS07160, WAY_RS07880, WAY_RS05225, WAY_RS07350, WAY_RS06775, WAY_RS06760, WAY_RS14565, WAY_RS06750, WAY_RS21940, WAY_RS06855, WAY_RS06505, WAY_RS06820, WAY_RS01115, WAY_RS14575, WAY_RS06785, WAY_RS10085, WAY_RS03210, WAY_RS06815, WAY_RS06845, WAY_RS06840, WAY_RS07455, WAY_RS06795, WAY_RS02135, WAY_RS17760, WAY_RS06745, WAY_RS00330, WAY_RS13805, WAY_RS18710, WAY_RS05220, WAY_RS03200, WP_001518212.1, WAY_RS07870, WAY_RS10095, WAY_RS11710, WAY_RS06875, WAY_RS07925, WP_001031057.1, WAY_RS07435, WAY_RS04625, WP_000239730.1, WAY_RS03195, WAY_RS10265